1196181.4 (emmamglass/PATHGENN): Limonene and pinene degradation
Organism: Listeria monocytogenes serotype 1/2a str. 04-5457
6 reactions and 5 genes.
The model file names no subsystems; reactions are grouped by the subsystem or pathway that their identifiers have in BiGG, VMH, KEGG or MetaCyc, so a group may be only a fragment of its pathway.
Gene identifiers with a prefix, such as lmoi:VV02_16325, appear to be sequence matches in KEGG and can belong to other species.

1. 4-isopropenyl-7-methyloxepan-2-one lactonohydrolase, EC 3.1.1.83
   (4S,7R)-4-Isopropenyl-7-methyl-2-oxo-oxepanone + H2O → (3S)-6-Hydroxy-3-isopropenyl-heptanoate + H+  (cytosol)
   Genes: lmoi:VV02_16325 or brc:BCCGELA001_30945 or dal:Dalk_2056

2. limonene,NADPH:oxygen oxidoreductase, EC 1.14.13.107
   (+)-Limonene + NADPH + O2 + H+ → Limonene oxide + H2O + NADP  (cytosol)
   Genes: thaa:CFI11_01855

3. (S)-limonene,NADH:oxygen oxidoreductase, EC 1.14.13.107
   Limonene + NADH + O2 + H+ → (4S)-Limonene-1,2-epoxide + H2O + NAD  (cytosol)
   Genes: thaa:CFI11_01855

4. Limonene 1,2-Monooxygenase, EC 1.14.13.107
   NADH + O2 + H+ + (+)-Limonene → H2O + NAD + Limonene oxide  (cytosol)
   Genes: thaa:CFI11_01855

5. (S)-limonene,NADPH:oxygen oxidoreductase, EC 1.14.13.107
   NADPH + O2 + H+ + Limonene → H2O + NADP + (4S)-Limonene-1,2-epoxide  (cytosol)
   Genes: thaa:CFI11_01855

6. Perillyl-alcohol:NAD+ oxidoreductase, EC 1.1.1.144
   Perillyl alcohol + NAD ⇌ Perillaldehyde + NADH + H+  (cytosol)
   Genes: ag:AAC25032